Cardiolipin Biosynthesis CL(15:0/18:1(11Z)/18:1(11Z)/20:4(8Z,11Z,14Z,17Z)) (SMP0098065, PW099088)

Organism: Drosophila melanogaster
Category: Metabolic

Description:
Cardiolipin (CL) is an important component of the inner mitochondrial membrane where it constitutes about 20% of the total lipid composition. It is essential for the optimal function of numerous enzymes that are involved in mitochondrial energy metabolism (Wikipedia). Cardiolipin biosynthesis occurs mainly in the mitochondria, but there also exists an alternative synthesis route for CDP-diacylglycerol that takes place in the endoplasmic reticulum. This second route may supplement this pathway. All membrane-localized enzymes are coloured dark green in the image. First, dihydroxyacetone phosphate (or glycerone phosphate) from glycolysis is used by the cytosolic enzyme glycerol-3-phosphate dehydrogenase [NAD(+)] to synthesize sn-glycerol 3-phosphate. Second, the mitochondrial outer membrane enzyme glycerol-3-phosphate acyltransferase esterifies an acyl-group to the sn-1 position of sn-glycerol 3-phosphate to form 1-acyl-sn-glycerol 3-phosphate (lysophosphatidic acid or LPA). Third, the enzyme 1-acyl-sn-glycerol-3-phosphate acyltransferase converts LPA into phosphatidic acid (PA or 1,2-diacyl-sn-glycerol 3-phosphate) by esterifying an acyl-group to the sn-2 position of the glycerol backbone. PA is then transferred to the inner mitochondrial membrane to continue cardiolipin synthesis. Fourth, magnesium-dependent phosphatidate cytidylyltransferase catalyzes the conversion of PA into CDP-diacylglycerol. Fifth, CDP-diacylglycerol--glycerol-3-phosphate 3-phosphatidyltransferase synthesizes phosphatidylglycerophosphate (PGP). Sixth, phosphatidylglycerophosphatase and protein-tyrosine phosphatase dephosphorylates PGP to form phosphatidylglycerol (PG). Last, cardiolipin synthase catalyzes the synthesis of cardiolipin by transferring a phosphatidyl group from a second CDP-diacylglycerol to PG. It requires a divalent metal cation cofactor.

Steps:
1. NADH + Dihydroxyacetone phosphate + Hydrogen Ion => NAD + Glycerol 3-phosphate; enzyme: Glycerol-3-phosphate dehydrogenase [NAD(+)], cytoplasmic (Gpdh)
2. Pentadecanoyl-CoA + Glycerol 3-phosphate => Coenzyme A + LPA(15:0/0:0); enzyme: BcDNA.GH07066 (mino)
3. LPA(15:0/0:0) + cis-Vaccenoyl-CoA => Coenzyme A + PA(15:0/18:1(11Z)); enzyme: 1-acyl-sn-glycerol-3-phosphate acyltransferase (Agpat1)
4. Transport: PA(15:0/18:1(11Z)) [Mitochondrial Outer Membrane] => PA(15:0/18:1(11Z)) [Mitochondrial Inner Membrane]
5. Cytidine triphosphate + PA(15:0/18:1(11Z)) => Pyrophosphate + CDP-DG(15:0/18:1(11Z)); enzyme: Phosphatidate cytidylyltransferase (CdsA-RA); EC 2.7.7.41
6. Glycerol 3-phosphate + CDP-DG(15:0/18:1(11Z)) => Cytidine monophosphate + PGP(15:0/18:1(11Z)); enzyme: CDP-diacylglycerol--glycerol-3-phosphate 3-phosphatidyltransferase (PL D); EC 2.7.8.5
7. Water + PGP(15:0/18:1(11Z)) => PG(15:0/18:1(11Z)) + Phosphate; enzyme: Phosphatidylglycerophosphatase and protein-tyrosine phosphatase 1 (PTPMT1)
8. CDP-DG(18:1(11Z)/20:4(8Z,11Z,14Z,17Z)) + PG(15:0/18:1(11Z)) => Cytidine monophosphate + CL(15:0/18:1(11Z)/18:1(11Z)/20:4(8Z,11Z,14Z,17Z)); enzyme: Probable cardiolipin synthase (CMP-forming) (CLS)

Linked pathways:
Glycolysis via Dihydroxyacetone phosphate

Proteins:
Phosphatidate cytidylyltransferase (CdsA-RA, B6IDT4); BcDNA.GH07066 (mino, Q9Y137); 1-acyl-sn-glycerol-3-phosphate acyltransferase (Agpat1, Q9VYJ4); Glycerol-3-phosphate dehydrogenase [NAD(+)], cytoplasmic (Gpdh, Q9VML0); CDP-diacylglycerol--glycerol-3-phosphate 3-phosphatidyltransferase (PL D, Q9VE36); Phosphatidylglycerophosphatase and protein-tyrosine phosphatase 1 (PTPMT1, Q9VCI6); Probable cardiolipin synthase (CMP-forming) (CLS, Q9VBN4)

Metabolites:
CDP-DG(15:0/18:1(11Z)); CDP-DG(18:1(11Z)/20:4(8Z,11Z,14Z,17Z)); CL(15:0/18:1(11Z)/18:1(11Z)/20:4(8Z,11Z,14Z,17Z)); Coenzyme A; Cytidine monophosphate; Cytidine triphosphate; Dihydroxyacetone phosphate; Glycerol 3-phosphate; Hydrogen Ion; LPA(15:0/0:0); NAD; NADH; PA(15:0/18:1(11Z)); PG(15:0/18:1(11Z)); PGP(15:0/18:1(11Z)); Pentadecanoyl-CoA; Phosphate; Pyrophosphate; Water; cis-Vaccenoyl-CoA